One subsystem of 1307428.4 (emmamglass/Bacterial_Pathogens_GENRE_Database), a genome-scale metabolic model of Fusobacterium nucleatum subsp. nucleatum ChDC F316: 19 reactions and 20 genes.
The model file names no subsystems; reactions are grouped by the subsystem or pathway that their identifiers have in BiGG, VMH, KEGG or MetaCyc, so a group may be only a fragment of its pathway.
Gene identifiers with a prefix, such as lagg:B0E33_10030, appear to be sequence matches in KEGG and can belong to other species.

1. 4-Guanidinobutanamide amidohydrolase, EC 3.5.1.4
   4-Guanidinobutanamide + H2O -> 4-Guanidinobutanoate + NH3  (cytosol)
   Genes: lagg:B0E33_10030 or vei:Veis_0353

2. L-erythro-4-Hydroxyglutamate:2-oxoglutarate aminotransferase, EC 2.6.1.1, 2.6.1.23
   2-Oxoglutarate + (2S,4R)-2-amino-4-hydroxypentanedioate <-> (2R)-2-hydroxy-4-oxopentanedioate + L-Glutamate  (cytosol)
   Genes: aman:B6F84_11190 or fnu:FN1152

3. Amino-Acid N-Acetyltransferase, EC 2.3.1.1
   Acetyl-CoA + L-Glutamate -> CoA + N-Acetyl-L-glutamate + H+  (cytosol)
   Genes: bvv:BHK69_01650

4. N4-Acetylaminobutanal:NAD+ oxidoreductase, EC 1.2.1.3
   N4-Acetylaminobutanal + H2O + NAD <-> 4-Acetamidobutanoate + NADH + 2 H+  (cytosol)
   Genes: fhw:RN87_05310

5. 4-Aminobutyraldehyde:NAD+ oxidoreductase, EC 1.2.1.3
   4-Aminobutanal + H2O + NADP <-> GABA + NADPH + 2 H+  (cytosol)
   Genes: fhw:RN87_05310

6. 1-pyrroline dehydrogenase, EC 1.2.1.-, 1.2.1.19, 1.2.1.3
   H2O + NAD + 4-Aminobutanal <-> NADH + 2 H+ + GABA  (cytosol)
   Genes: fhw:RN87_05310

7. Urea:carbon-dioxide ligase (ADP-forming), EC 6.3.4.6
   ATP + Urea + H2CO3 <-> Allophanate + ADP + Phosphate + H+  (cytosol)
   Genes: htq:FRZ44_06530

8. Urea-1-carboxylate amidohydrolase, EC 3.5.1.54
   Allophanate + H2O + 3 H+ -> 2 CO2 + 2 NH3  (cytosol)
   Genes: ndp:E2C04_14660 or rru:Rru_A1505

9. 1-pyrroline-5-carboxylate reductase, EC 1.5.1.2
   L-Proline + NADP <-> 1-Pyrroline-5-carboxylate + NADPH + 2 H+  (cytosol)
   Genes: fpla:A4U99_07255

10. 1-pyrroline-5-carboxylate reductase, EC 1.5.1.2
   NAD + L-Proline <-> NADH + 2 H+ + 1-Pyrroline-5-carboxylate  (cytosol)
   Genes: fpla:A4U99_07255

11. HPROa, EC 1.5.1.2
   trans-4-Hydroxy-L-proline + NAD <-> 3-Hydroxy-L-1-pyrroline-5-carboxylate + NADH + 2 H+  (cytosol)
   Genes: fpla:A4U99_07255

12. L-hydroxyproline dehydrogenase (NADP), EC 1.5.1.2
   NADP + trans-4-Hydroxy-L-proline <-> NADPH + 2 H+ + 3-Hydroxy-L-1-pyrroline-5-carboxylate  (cytosol)
   Genes: fpla:A4U99_07255

13. Creatinine iminohydrolase, EC 3.5.4.1, 3.5.4.21
   Creatinine + H2O + H+ <-> N-Methylhydantoin + NH3  (cytosol)
   Genes: loki:Lokiarch_40350

14. Carbamoyl-phosphate:L-ornithine carbamoyltransferase, EC 2.1.3.3
   Ornithine + Carbamoylphosphate -> Citrulline + Phosphate + H+  (cytosol)
   Genes: csci:HDCHBGLK_00892

15. Proline Racemase, EC 5.1.1.4
   L-Proline -> D-Proline  (cytosol)
   Genes: hdi:HDIA_0807

16. Ornithine Decarboxylase, EC 4.1.1.17
   Ornithine + H+ -> CO2 + Putrescine  (cytosol)
   Genes: nsh:GXM_10276

17. Acetyl-Coa:Putrescine N-Acetyltransferase, EC 2.3.1.57
   Putrescine + Acetyl-CoA -> N-Acetylputrescine + CoA + H+  (cytosol)
   Genes: hhw:NCTC503_00024 or fnu:FN1057 or rpm:RSPPHO_03269 or fbu:UJ101_02675

18. rxn05776, EC 3.4.11.5
   L-Proline -> H2O  (cytosol)
   Genes: fnu:FN0752

19. ARGDC, EC 4.1.1.19
   L-Arginine + H+ <-> Agmatine + CO2  (cytosol)
   Genes: fnu:FN0501

Genes: lagg:B0E33_10030, vei:Veis_0353, aman:B6F84_11190, fnu:FN1152, fhw:RN87_05310, bvv:BHK69_01650, htq:FRZ44_06530, fpla:A4U99_07255, loki:Lokiarch_40350, csci:HDCHBGLK_00892, hhw:NCTC503_00024, fnu:FN1057, rpm:RSPPHO_03269, fbu:UJ101_02675, ndp:E2C04_14660, rru:Rru_A1505, hdi:HDIA_0807, nsh:GXM_10276, fnu:FN0752, fnu:FN0501

Subsystem: Arginine and proline metabolism